One subsystem of Lactobacillus crispatus strain UMNLC19 (Tjmoutinho/Lactobacillus), a genome-scale metabolic model of Lactobacillus crispatus: 37 reactions and 28 genes.
The model file names no subsystems; reactions are grouped by the subsystem or pathway that their identifiers have in BiGG, VMH, KEGG or MetaCyc, so a group may be only a fragment of its pathway.

1. ATP phosphohydrolase (protein-secreting), EC 3.6.1.15, 3.6.1.3, 3.6.1.5
   H2O + ATP => ADP + Phosphate + H+  (cytosol)
   Genes: 47770__SBML_DOTSSBML_DOT__peg_._736

2. guanosine-3',5'-bis(diphosphate) 3'-diphosphohydrolase, EC 3.1.7.2
   H2O + Guanosine 3',5'-bis(diphosphate) => PPi + GDP  (cytosol)
   Genes: 47770__SBML_DOTSSBML_DOT__peg_._1054

3. ATP:AMP phosphotransferase, EC 2.7.4.3
   ATP + AMP + H+ <=> 2 ADP  (cytosol)
   Genes: 47770__SBML_DOTSSBML_DOT__peg_._1986

4. 2'-Deoxyguanosine 5'-triphosphate:oxydized-thioredoxin 2'-oxidoreductase, EC 1.17.4.2
   GTP + trdrd => H2O + dGTP + trdox  (cytosol)
   Genes: 47770__SBML_DOTSSBML_DOT__peg_._22

5. ATP:deoxyguanosine 5'-phosphotransferase, EC 2.7.1.113
   ATP + Deoxyguanosine <=> ADP + H+ + dGMP  (cytosol)
   Genes: ((47770__SBML_DOTSSBML_DOT__peg_._249 or 47770__SBML_DOTSSBML_DOT__peg_._250) and (47770__SBML_DOTSSBML_DOT__peg_._249 or 47770__SBML_DOTSSBML_DOT__peg_._250)) or (47770__SBML_DOTSSBML_DOT__peg_._249 or 47770__SBML_DOTSSBML_DOT__peg_._250)

6. ATP:(d)GMP phosphotransferase, EC 2.7.4.12, 2.7.4.8
   ATP + H+ + dGMP <=> ADP + dGDP  (cytosol)
   Genes: 47770__SBML_DOTSSBML_DOT__peg_._387 or 47770__SBML_DOTSSBML_DOT__peg_._387

7. Adenosine ribohydrolase, EC 3.2.2.1, 3.2.2.7, 3.2.2.8
   H2O + Adenosine <=> D-Ribose + Adenine  (cytosol)
   Genes: 47770__SBML_DOTSSBML_DOT__peg_._1166

8. Xanthosine ribohydrolase, EC 3.2.2.1, 3.2.2.8
   H2O + Xanthosine <=> D-Ribose + XAN  (cytosol)
   Genes: 47770__SBML_DOTSSBML_DOT__peg_._1166

9. Inosine ribohydrolase, EC 3.2.2.1, 3.2.2.2, 3.2.2.8
   H2O + Inosine <=> D-Ribose + HYXN  (cytosol)
   Genes: 47770__SBML_DOTSSBML_DOT__peg_._1166

10. Guanosine ribohydrolase, EC 3.2.2.1, 3.2.2.8
   H2O + Guanosine <=> D-Ribose + Guanine  (cytosol)
   Genes: 47770__SBML_DOTSSBML_DOT__peg_._1166

11. GMP:diphosphate 5-phospho-alpha-D-ribosyltransferase, EC 2.4.2.22, 2.4.2.7, 2.4.2.8
   PRPP + Guanine => PPi + H+ + GMP  (cytosol)
   Genes: 47770__SBML_DOTSSBML_DOT__peg_._108 or 47770__SBML_DOTSSBML_DOT__peg_._750

12. inosine-5'-phosphate:NADP+ oxidoreductase (aminating), EC 1.6.6.8, 1.7.1.7
   NADPH + 2 H+ + GMP => NADP + NH3 + IMP  (cytosol)
   Genes: 47770__SBML_DOTSSBML_DOT__peg_._2103

13. IMP:L-aspartate ligase (GDP-forming), EC 6.3.4.4
   GTP + L-Aspartate + IMP => Phosphate + GDP + 2 H+ + Adenylosuccinate  (cytosol)
   Genes: 47770__SBML_DOTSSBML_DOT__peg_._2102

14. N6-(1,2-dicarboxyethyl)AMP AMP-lyase (fumarate-forming), EC 4.3.2.2
   Adenylosuccinate <=> AMP + Fumarate  (cytosol)
   Genes: 47770__SBML_DOTSSBML_DOT__peg_._2101 or 47770__SBML_DOTSSBML_DOT__peg_._2101

15. 1-(5'-Phosphoribosyl)-5-amino-4-(N-succinocarboxamide)-imidazole AMP-lyase, EC 4.3.2.2
   SAICAR <=> H+ + Fumarate + AICAR  (cytosol)
   Genes: 47770__SBML_DOTSSBML_DOT__peg_._2101 or 47770__SBML_DOTSSBML_DOT__peg_._2101

16. IMP:NAD+ oxidoreductase, EC 1.1.1.205
   H2O + NAD + IMP <=> NADH + H+ + XMP  (cytosol)
   Genes: 47770__SBML_DOTSSBML_DOT__peg_._1554

17. ATP:GMP phosphotransferase, EC 2.7.4.8
   ATP + H+ + GMP <=> ADP + GDP  (cytosol)
   Genes: 47770__SBML_DOTSSBML_DOT__peg_._387 or 47770__SBML_DOTSSBML_DOT__peg_._387

18. Guanine aminohydrolase, EC 3.5.4.3
   H2O + H+ + Guanine => NH3 + XAN  (cytosol)
   Genes: 47770__SBML_DOTSSBML_DOT__peg_._446

19. XMP:pyrophosphate phosphoribosyltransferase, EC 2.4.2.22, 2.4.2.8
   PRPP + XAN => PPi + H+ + XMP  (cytosol)
   Genes: (47770__SBML_DOTSSBML_DOT__peg_._108 or 47770__SBML_DOTSSBML_DOT__peg_._750) or 47770__SBML_DOTSSBML_DOT__peg_._1515

20. IMP:diphosphate phospho-D-ribosyltransferase, EC 2.4.2.8
   PRPP + HYXN => PPi + H+ + IMP  (cytosol)
   Genes: 47770__SBML_DOTSSBML_DOT__peg_._108 or 47770__SBML_DOTSSBML_DOT__peg_._750

21. AMP:diphosphate phospho-D-ribosyltransferase, EC 2.4.2.7, 2.4.2.8
   PRPP + Adenine => PPi + AMP + H+  (cytosol)
   Genes: 47770__SBML_DOTSSBML_DOT__peg_._1739

22. ADPribose ribophosphohydrolase, EC 3.6.1.-, 3.6.1.13, 3.6.1.21
   H2O + ADPribose => AMP + 2 H+ + ribose-5-phosphate  (cytosol)
   Genes: 47770__SBML_DOTSSBML_DOT__peg_._1106 or 47770__SBML_DOTSSBML_DOT__peg_._1430

23. 5-Phospho-D-ribosylamine:glycine ligase (ADP-forming), EC 6.3.4.13
   ATP + Glycine + 5-Phosphoribosylamine => ADP + Phosphate + H+ + GAR  (cytosol)
   Genes: 47770__SBML_DOTSSBML_DOT__peg_._2076

24. ATP:deoxyadenosine 5'-phosphotransferase, EC 2.7.1.76
   ATP + Deoxyadenosine <=> ADP + H+ + dAMP  (cytosol)
   Genes: (47770__SBML_DOTSSBML_DOT__peg_._249 or 47770__SBML_DOTSSBML_DOT__peg_._250) and (47770__SBML_DOTSSBML_DOT__peg_._249 or 47770__SBML_DOTSSBML_DOT__peg_._250)

25. ATP:dAMP phosphotransferase, EC 2.7.4.11, 2.7.4.3
   ATP + H+ + dAMP <=> ADP + dADP  (cytosol)
   Genes: 47770__SBML_DOTSSBML_DOT__peg_._1986

26. 2'-Deoxyadenosine 5'-diphosphate:oxidized-thioredoxin 2'-oxidoreductase, EC 1.17.4.1
   ADP + trdrd => H2O + dADP + trdox  (cytosol)
   Genes: 47770__SBML_DOTSSBML_DOT__peg_._851 and 47770__SBML_DOTSSBML_DOT__peg_._852

27. ATP:GTP 3'-diphosphotransferase, EC 2.7.6.5
   ATP + GTP <=> AMP + 2 H+ + Guanosine 5'-triphosphate,3'-diphosphate  (cytosol)
   Genes: 47770__SBML_DOTSSBML_DOT__peg_._1054 or (47770__SBML_DOTSSBML_DOT__peg_._1584 or 47770__SBML_DOTSSBML_DOT__peg_._836)

28. ATP diphosphate-lyase (cyclizing; 3',5'-cyclic-AMP-forming), EC 4.6.1.1
   ATP => PPi + H+ + cAMP  (cytosol)
   Genes: 47770__SBML_DOTSSBML_DOT__peg_._835 or 47770__SBML_DOTSSBML_DOT__peg_._835

29. 2',3'-Cyclic AMP 3'-nucleotidohydrolase, EC 3.1.4.16
   H2O + 2',3'-Cyclic AMP => H+ + 3'-AMP  (cytosol)
   Genes: 47770__SBML_DOTSSBML_DOT__peg_._1074

30. 2',3'-Cyclic GMP 3'-nucleotidohydrolase, EC 3.1.4.16
   H2O + 2',3'-Cyclic GMP => H+ + Gp  (cytosol)
   Genes: 47770__SBML_DOTSSBML_DOT__peg_._1074

31. ATP:adenosine 5'-phosphotransferase, EC 2.7.1.20, 2.7.1.74
   ATP + Adenosine <=> ADP + AMP + H+  (cytosol)
   Genes: 47770__SBML_DOTSSBML_DOT__peg_._1140

32. 2'-Deoxyguanosine 5'-diphosphate:oxidized-thioredoxin 2'-oxidoreductase, EC 1.17.4.1
   GDP + trdrd => H2O + dGDP + trdox  (cytosol)
   Genes: 47770__SBML_DOTSSBML_DOT__peg_._851 and 47770__SBML_DOTSSBML_DOT__peg_._852

33. 5-Hydroxyisourate amidohydrolase, EC 3.5.2.17
   H2O + 5-Hydroxyisourate => H+ + 5-Hydroxy-2-oxo-4-ureido-2,5-dihydro-1H-imidazole-5-carboxylate  (cytosol)
   Genes: 47770__SBML_DOTSSBML_DOT__peg_._425

34. rxn04457
   5-Hydroxy-2-oxo-4-ureido-2,5-dihydro-1H-imidazole-5-carboxylate => CO2 + (R)-Allantoin  (cytosol)

35. Deoxyadenosine aminohydrolase, EC 3.5.4.4
   H2O + H+ + Deoxyadenosine => NH3 + Deoxyinosine  (cytosol)
   Genes: 47770__SBML_DOTSSBML_DOT__peg_._446

36. Adenosine aminohydrolase, EC 3.5.4.4
   H2O + H+ + Adenosine => NH3 + Inosine  (cytosol)
   Genes: 47770__SBML_DOTSSBML_DOT__peg_._446

37. 2'-Deoxyadenosine 5'-triphosphate:oxydized-thioredoxin 2'-oxidoreductase, EC 1.17.4.2
   ATP + trdrd => H2O + dATP + trdox  (cytosol)
   Genes: 47770__SBML_DOTSSBML_DOT__peg_._22

Genes: 47770__SBML_DOTSSBML_DOT__peg_._108, 47770__SBML_DOTSSBML_DOT__peg_._750, 47770__SBML_DOTSSBML_DOT__peg_._736, 47770__SBML_DOTSSBML_DOT__peg_._2101, 47770__SBML_DOTSSBML_DOT__peg_._1054, 47770__SBML_DOTSSBML_DOT__peg_._2103, 47770__SBML_DOTSSBML_DOT__peg_._1986, 47770__SBML_DOTSSBML_DOT__peg_._22, 47770__SBML_DOTSSBML_DOT__peg_._249, 47770__SBML_DOTSSBML_DOT__peg_._250, 47770__SBML_DOTSSBML_DOT__peg_._1166, 47770__SBML_DOTSSBML_DOT__peg_._1739, 47770__SBML_DOTSSBML_DOT__peg_._2102, 47770__SBML_DOTSSBML_DOT__peg_._387, 47770__SBML_DOTSSBML_DOT__peg_._1515, 47770__SBML_DOTSSBML_DOT__peg_._1106, 47770__SBML_DOTSSBML_DOT__peg_._1430, 47770__SBML_DOTSSBML_DOT__peg_._2076, 47770__SBML_DOTSSBML_DOT__peg_._851, 47770__SBML_DOTSSBML_DOT__peg_._852, 47770__SBML_DOTSSBML_DOT__peg_._1584, 47770__SBML_DOTSSBML_DOT__peg_._836, 47770__SBML_DOTSSBML_DOT__peg_._835, 47770__SBML_DOTSSBML_DOT__peg_._1074, 47770__SBML_DOTSSBML_DOT__peg_._1554, 47770__SBML_DOTSSBML_DOT__peg_._1140, 47770__SBML_DOTSSBML_DOT__peg_._425, 47770__SBML_DOTSSBML_DOT__peg_._446

Subsystem: Purine metabolism